Nicotinate and nicotinamide metabolism - Chlamydia trachomatis D/UW-3/CX
KEGG pathway ctr00760
Organism: Chlamydia trachomatis D/UW-3/CX (Prokaryotes > Bacteria > Chlamydiota > Chlamydia)
The steps and any description are KEGG's general ones. This genome's genes are matched to them by orthology.
Class: Metabolism > Metabolism of cofactors and vitamins

[Reactions]
- Nicotinate D-ribonucleotide => Nicotinate D-ribonucleoside. Nicotinate D-ribonucleotide + H2O <=> Nicotinate D-ribonucleoside + Orthophosphate (R03346, EC 3.1.3.5). Catalysed by 5'/3'-nucleotidase: surE (CT_218).
- Nicotinamide D-ribonucleotide => Nicotinamide-beta-riboside. Nicotinamide D-ribonucleotide + H2O <=> Nicotinamide-beta-riboside + Orthophosphate (R02323, EC 3.1.3.5). Catalysed by 5'/3'-nucleotidase: surE.
